Apolipoprotein A-IV precursor (gene APOA4, UniProt P06727, HMDBP02093, locus 11q23); also called Apo-AIV, ApoA-IV (part 2 of 36)

Organism: Homo sapiens

Associated metabolites:
TG(14:0/18:2(9Z,12Z)/O-18:0) (PMID 22207575); TG(14:0/18:3(6Z,9Z,12Z)/14:0) (PMID 22207575); TG(14:0/18:3(6Z,9Z,12Z)/15:0) (PMID 22207575); TG(14:0/18:3(6Z,9Z,12Z)/16:0) (PMID 22207575); TG(14:0/18:3(6Z,9Z,12Z)/18:0) (PMID 22207575); TG(14:0/18:3(6Z,9Z,12Z)/20:0) (PMID 22207575); TG(14:0/18:3(6Z,9Z,12Z)/22:0) (PMID 22207575); TG(14:0/18:3(6Z,9Z,12Z)/24:0) (PMID 22207575); TG(14:0/18:3(6Z,9Z,12Z)/14:1(9Z)) (PMID 22207575); TG(14:0/18:3(6Z,9Z,12Z)/16:1(9Z)) (PMID 22207575); TG(14:0/18:3(6Z,9Z,12Z)/18:1(11Z)) (PMID 22207575); TG(14:0/18:3(6Z,9Z,12Z)/18:1(9Z)) (PMID 22207575); TG(14:0/18:3(6Z,9Z,12Z)/20:1(11Z)) (PMID 22207575); TG(14:0/18:3(6Z,9Z,12Z)/20:3(5Z,8Z,11Z)) (PMID 22207575); TG(14:0/18:3(6Z,9Z,12Z)/22:1(13Z)) (PMID 22207575); TG(14:0/18:3(6Z,9Z,12Z)/24:1(15Z)) (PMID 22207575); TG(14:0/18:3(6Z,9Z,12Z)/18:2(9Z,12Z)) (PMID 22207575); TG(14:0/18:3(6Z,9Z,12Z)/18:3(6Z,9Z,12Z)) (PMID 22207575); TG(14:0/18:3(6Z,9Z,12Z)/20:2n6) (PMID 22207575); TG(14:0/18:3(6Z,9Z,12Z)/20:3n6) (PMID 22207575); TG(14:0/18:3(6Z,9Z,12Z)/20:4(5Z,8Z,11Z,14Z)) (PMID 22207575); TG(14:0/18:3(6Z,9Z,12Z)/22:2(13Z,16Z)) (PMID 22207575); TG(14:0/18:3(6Z,9Z,12Z)/22:4(7Z,10Z,13Z,16Z)) (PMID 22207575); TG(14:0/18:3(6Z,9Z,12Z)/22:5(4Z,7Z,10Z,13Z,16Z)) (PMID 22207575); TG(14:0/18:3(6Z,9Z,12Z)/18:3(9Z,12Z,15Z)) (PMID 22207575); TG(14:0/18:3(6Z,9Z,12Z)/18:4(6Z,9Z,12Z,15Z)) (PMID 22207575); TG(14:0/18:3(6Z,9Z,12Z)/20:4(8Z,11Z,14Z,17Z)) (PMID 22207575); TG(14:0/18:3(6Z,9Z,12Z)/20:5(5Z,8Z,11Z,14Z,17Z)) (PMID 22207575); TG(14:0/18:3(6Z,9Z,12Z)/22:5(7Z,10Z,13Z,16Z,19Z)) (PMID 22207575); TG(14:0/18:3(6Z,9Z,12Z)/22:6(4Z,7Z,10Z,13Z,16Z,19Z)) (PMID 22207575); TG(14:0/18:3(6Z,9Z,12Z)/O-18:0) (PMID 22207575); TG(14:0/20:2n6/14:0) (PMID 22207575); TG(14:0/20:2n6/15:0) (PMID 22207575); TG(14:0/20:2n6/16:0) (PMID 22207575); TG(14:0/20:2n6/18:0) (PMID 22207575); TG(14:0/20:2n6/20:0) (PMID 22207575); TG(14:0/20:2n6/22:0) (PMID 22207575); TG(14:0/20:2n6/24:0) (PMID 22207575); TG(14:0/20:2n6/14:1(9Z)) (PMID 22207575); TG(14:0/20:2n6/16:1(9Z)) (PMID 22207575); TG(14:0/20:2n6/18:1(11Z)) (PMID 22207575); TG(14:0/20:2n6/18:1(9Z)) (PMID 22207575); TG(14:0/20:2n6/20:1(11Z)) (PMID 22207575); TG(14:0/20:2n6/20:3(5Z,8Z,11Z)) (PMID 22207575); TG(14:0/20:2n6/22:1(13Z)) (PMID 22207575); TG(14:0/20:2n6/24:1(15Z)) (PMID 22207575); TG(14:0/20:2n6/18:2(9Z,12Z)) (PMID 22207575); TG(14:0/20:2n6/18:3(6Z,9Z,12Z)) (PMID 22207575); TG(14:0/20:2n6/20:2n6) (PMID 22207575); TG(14:0/20:2n6/20:3n6) (PMID 22207575); TG(14:0/20:2n6/20:4(5Z,8Z,11Z,14Z)) (PMID 22207575); TG(14:0/20:2n6/22:2(13Z,16Z)) (PMID 22207575); TG(14:0/20:2n6/22:4(7Z,10Z,13Z,16Z)) (PMID 22207575); TG(14:0/20:2n6/22:5(4Z,7Z,10Z,13Z,16Z)) (PMID 22207575); TG(14:0/20:2n6/18:3(9Z,12Z,15Z)) (PMID 22207575); TG(14:0/20:2n6/18:4(6Z,9Z,12Z,15Z)) (PMID 22207575); TG(14:0/20:2n6/20:4(8Z,11Z,14Z,17Z)) (PMID 22207575); TG(14:0/20:2n6/20:5(5Z,8Z,11Z,14Z,17Z)) (PMID 22207575); TG(14:0/20:2n6/22:5(7Z,10Z,13Z,16Z,19Z)) (PMID 22207575); TG(14:0/20:2n6/22:6(4Z,7Z,10Z,13Z,16Z,19Z)) (PMID 22207575); TG(14:0/20:2n6/O-18:0) (PMID 22207575); TG(14:0/20:3n6/14:0) (PMID 22207575); TG(14:0/20:3n6/15:0) (PMID 22207575); TG(14:0/20:3n6/16:0) (PMID 22207575); TG(14:0/20:3n6/18:0) (PMID 22207575); TG(14:0/20:3n6/20:0) (PMID 22207575); TG(14:0/20:3n6/22:0) (PMID 22207575); TG(14:0/20:3n6/24:0) (PMID 22207575); TG(14:0/20:3n6/14:1(9Z)) (PMID 22207575); TG(14:0/20:3n6/16:1(9Z)) (PMID 22207575); TG(14:0/20:3n6/18:1(11Z)) (PMID 22207575); TG(14:0/20:3n6/18:1(9Z)) (PMID 22207575); TG(14:0/20:3n6/20:1(11Z)) (PMID 22207575); TG(14:0/20:3n6/20:3(5Z,8Z,11Z)) (PMID 22207575); TG(14:0/20:3n6/22:1(13Z)) (PMID 22207575); TG(14:0/20:3n6/24:1(15Z)) (PMID 22207575); TG(14:0/20:3n6/18:2(9Z,12Z)) (PMID 22207575); TG(14:0/20:3n6/18:3(6Z,9Z,12Z)) (PMID 22207575); TG(14:0/20:3n6/20:2n6) (PMID 22207575); TG(14:0/20:3n6/20:3n6) (PMID 22207575); TG(14:0/20:3n6/20:4(5Z,8Z,11Z,14Z)) (PMID 22207575); TG(14:0/20:3n6/22:2(13Z,16Z)) (PMID 22207575); TG(14:0/20:3n6/22:4(7Z,10Z,13Z,16Z)) (PMID 22207575); TG(14:0/20:3n6/22:5(4Z,7Z,10Z,13Z,16Z)) (PMID 22207575); TG(14:0/20:3n6/18:3(9Z,12Z,15Z)) (PMID 22207575); TG(14:0/20:3n6/18:4(6Z,9Z,12Z,15Z)) (PMID 22207575); TG(14:0/20:3n6/20:4(8Z,11Z,14Z,17Z)) (PMID 22207575); TG(14:0/20:3n6/20:5(5Z,8Z,11Z,14Z,17Z)) (PMID 22207575); TG(14:0/20:3n6/22:5(7Z,10Z,13Z,16Z,19Z)) (PMID 22207575); TG(14:0/20:3n6/22:6(4Z,7Z,10Z,13Z,16Z,19Z)) (PMID 22207575); TG(14:0/20:3n6/O-18:0) (PMID 22207575); TG(14:0/20:4(5Z,8Z,11Z,14Z)/14:0) (PMID 22207575); TG(14:0/20:4(5Z,8Z,11Z,14Z)/15:0) (PMID 22207575); TG(14:0/20:4(5Z,8Z,11Z,14Z)/16:0) (PMID 22207575); TG(14:0/20:4(5Z,8Z,11Z,14Z)/18:0) (PMID 22207575); TG(14:0/20:4(5Z,8Z,11Z,14Z)/20:0) (PMID 22207575); TG(14:0/20:4(5Z,8Z,11Z,14Z)/22:0) (PMID 22207575); TG(14:0/20:4(5Z,8Z,11Z,14Z)/24:0) (PMID 22207575); TG(14:0/20:4(5Z,8Z,11Z,14Z)/14:1(9Z)) (PMID 22207575); TG(14:0/20:4(5Z,8Z,11Z,14Z)/16:1(9Z)) (PMID 22207575); TG(14:0/20:4(5Z,8Z,11Z,14Z)/18:1(11Z)) (PMID 22207575); TG(14:0/20:4(5Z,8Z,11Z,14Z)/18:1(9Z)) (PMID 22207575); TG(14:0/20:4(5Z,8Z,11Z,14Z)/20:1(11Z)) (PMID 22207575); TG(14:0/20:4(5Z,8Z,11Z,14Z)/20:3(5Z,8Z,11Z)) (PMID 22207575); TG(14:0/20:4(5Z,8Z,11Z,14Z)/22:1(13Z)) (PMID 22207575); TG(14:0/20:4(5Z,8Z,11Z,14Z)/24:1(15Z)) (PMID 22207575); TG(14:0/20:4(5Z,8Z,11Z,14Z)/18:2(9Z,12Z)) (PMID 22207575); TG(14:0/20:4(5Z,8Z,11Z,14Z)/18:3(6Z,9Z,12Z)) (PMID 22207575); TG(14:0/20:4(5Z,8Z,11Z,14Z)/20:2n6) (PMID 22207575); TG(14:0/20:4(5Z,8Z,11Z,14Z)/20:3n6) (PMID 22207575); TG(14:0/20:4(5Z,8Z,11Z,14Z)/20:4(5Z,8Z,11Z,14Z)) (PMID 22207575); TG(14:0/20:4(5Z,8Z,11Z,14Z)/22:2(13Z,16Z)) (PMID 22207575); TG(14:0/20:4(5Z,8Z,11Z,14Z)/22:4(7Z,10Z,13Z,16Z)) (PMID 22207575); TG(14:0/20:4(5Z,8Z,11Z,14Z)/22:5(4Z,7Z,10Z,13Z,16Z)) (PMID 22207575); TG(14:0/20:4(5Z,8Z,11Z,14Z)/18:3(9Z,12Z,15Z)) (PMID 22207575); TG(14:0/20:4(5Z,8Z,11Z,14Z)/18:4(6Z,9Z,12Z,15Z)) (PMID 22207575); TG(14:0/20:4(5Z,8Z,11Z,14Z)/20:4(8Z,11Z,14Z,17Z)) (PMID 22207575); TG(14:0/20:4(5Z,8Z,11Z,14Z)/20:5(5Z,8Z,11Z,14Z,17Z)) (PMID 22207575); TG(14:0/20:4(5Z,8Z,11Z,14Z)/22:5(7Z,10Z,13Z,16Z,19Z)) (PMID 22207575); TG(14:0/20:4(5Z,8Z,11Z,14Z)/22:6(4Z,7Z,10Z,13Z,16Z,19Z)) (PMID 22207575); TG(14:0/20:4(5Z,8Z,11Z,14Z)/O-18:0) (PMID 22207575); TG(14:0/22:2(13Z,16Z)/14:0) (PMID 22207575); TG(14:0/22:2(13Z,16Z)/15:0) (PMID 22207575); TG(14:0/22:2(13Z,16Z)/16:0) (PMID 22207575); TG(14:0/22:2(13Z,16Z)/18:0) (PMID 22207575); TG(14:0/22:2(13Z,16Z)/20:0) (PMID 22207575); TG(14:0/22:2(13Z,16Z)/22:0) (PMID 22207575); TG(14:0/22:2(13Z,16Z)/24:0) (PMID 22207575); TG(14:0/22:2(13Z,16Z)/14:1(9Z)) (PMID 22207575); TG(14:0/22:2(13Z,16Z)/16:1(9Z)) (PMID 22207575); TG(14:0/22:2(13Z,16Z)/18:1(11Z)) (PMID 22207575); TG(14:0/22:2(13Z,16Z)/18:1(9Z)) (PMID 22207575); TG(14:0/22:2(13Z,16Z)/20:1(11Z)) (PMID 22207575); TG(14:0/22:2(13Z,16Z)/20:3(5Z,8Z,11Z)) (PMID 22207575); TG(14:0/22:2(13Z,16Z)/22:1(13Z)) (PMID 22207575); TG(14:0/22:2(13Z,16Z)/24:1(15Z)) (PMID 22207575); TG(14:0/22:2(13Z,16Z)/18:2(9Z,12Z)) (PMID 22207575); TG(14:0/22:2(13Z,16Z)/18:3(6Z,9Z,12Z)) (PMID 22207575); TG(14:0/22:2(13Z,16Z)/20:2n6) (PMID 22207575); TG(14:0/22:2(13Z,16Z)/20:3n6) (PMID 22207575); TG(14:0/22:2(13Z,16Z)/20:4(5Z,8Z,11Z,14Z)) (PMID 22207575); TG(14:0/22:2(13Z,16Z)/22:2(13Z,16Z)) (PMID 22207575); TG(14:0/22:2(13Z,16Z)/22:4(7Z,10Z,13Z,16Z)) (PMID 22207575); TG(14:0/22:2(13Z,16Z)/22:5(4Z,7Z,10Z,13Z,16Z)) (PMID 22207575); TG(14:0/22:2(13Z,16Z)/18:3(9Z,12Z,15Z)) (PMID 22207575); TG(14:0/22:2(13Z,16Z)/18:4(6Z,9Z,12Z,15Z)) (PMID 22207575); TG(14:0/22:2(13Z,16Z)/20:4(8Z,11Z,14Z,17Z)) (PMID 22207575); TG(14:0/22:2(13Z,16Z)/20:5(5Z,8Z,11Z,14Z,17Z)) (PMID 22207575); TG(14:0/22:2(13Z,16Z)/22:5(7Z,10Z,13Z,16Z,19Z)) (PMID 22207575); TG(14:0/22:2(13Z,16Z)/22:6(4Z,7Z,10Z,13Z,16Z,19Z)) (PMID 22207575); TG(14:0/22:2(13Z,16Z)/O-18:0) (PMID 22207575); TG(14:0/22:4(7Z,10Z,13Z,16Z)/14:0) (PMID 22207575); TG(14:0/22:4(7Z,10Z,13Z,16Z)/15:0) (PMID 22207575); TG(14:0/22:4(7Z,10Z,13Z,16Z)/16:0) (PMID 22207575); TG(14:0/22:4(7Z,10Z,13Z,16Z)/18:0) (PMID 22207575); TG(14:0/22:4(7Z,10Z,13Z,16Z)/20:0) (PMID 22207575); TG(14:0/22:4(7Z,10Z,13Z,16Z)/22:0) (PMID 22207575); TG(14:0/22:4(7Z,10Z,13Z,16Z)/24:0) (PMID 22207575); TG(14:0/22:4(7Z,10Z,13Z,16Z)/14:1(9Z)) (PMID 22207575); TG(14:0/22:4(7Z,10Z,13Z,16Z)/16:1(9Z)) (PMID 22207575); TG(14:0/22:4(7Z,10Z,13Z,16Z)/18:1(11Z)) (PMID 22207575); TG(14:0/22:4(7Z,10Z,13Z,16Z)/18:1(9Z)) (PMID 22207575); TG(14:0/22:4(7Z,10Z,13Z,16Z)/20:1(11Z)) (PMID 22207575); TG(14:0/22:4(7Z,10Z,13Z,16Z)/20:3(5Z,8Z,11Z)) (PMID 22207575); TG(14:0/22:4(7Z,10Z,13Z,16Z)/22:1(13Z)) (PMID 22207575); TG(14:0/22:4(7Z,10Z,13Z,16Z)/24:1(15Z)) (PMID 22207575); TG(14:0/22:4(7Z,10Z,13Z,16Z)/18:2(9Z,12Z)) (PMID 22207575); TG(14:0/22:4(7Z,10Z,13Z,16Z)/18:3(6Z,9Z,12Z)) (PMID 22207575); TG(14:0/22:4(7Z,10Z,13Z,16Z)/20:2n6) (PMID 22207575); TG(14:0/22:4(7Z,10Z,13Z,16Z)/20:3n6) (PMID 22207575); TG(14:0/22:4(7Z,10Z,13Z,16Z)/20:4(5Z,8Z,11Z,14Z)) (PMID 22207575); TG(14:0/22:4(7Z,10Z,13Z,16Z)/22:2(13Z,16Z)) (PMID 22207575); TG(14:0/22:4(7Z,10Z,13Z,16Z)/22:4(7Z,10Z,13Z,16Z)) (PMID 22207575); TG(14:0/22:4(7Z,10Z,13Z,16Z)/22:5(4Z,7Z,10Z,13Z,16Z)) (PMID 22207575); TG(14:0/22:4(7Z,10Z,13Z,16Z)/18:3(9Z,12Z,15Z)) (PMID 22207575); TG(14:0/22:4(7Z,10Z,13Z,16Z)/18:4(6Z,9Z,12Z,15Z)) (PMID 22207575); TG(14:0/22:4(7Z,10Z,13Z,16Z)/20:4(8Z,11Z,14Z,17Z)) (PMID 22207575); TG(14:0/22:4(7Z,10Z,13Z,16Z)/20:5(5Z,8Z,11Z,14Z,17Z)) (PMID 22207575); TG(14:0/22:4(7Z,10Z,13Z,16Z)/22:5(7Z,10Z,13Z,16Z,19Z)) (PMID 22207575); TG(14:0/22:4(7Z,10Z,13Z,16Z)/22:6(4Z,7Z,10Z,13Z,16Z,19Z)) (PMID 22207575); TG(14:0/22:4(7Z,10Z,13Z,16Z)/O-18:0) (PMID 22207575); TG(14:0/22:5(4Z,7Z,10Z,13Z,16Z)/14:0) (PMID 22207575); TG(14:0/22:5(4Z,7Z,10Z,13Z,16Z)/15:0) (PMID 22207575); TG(14:0/22:5(4Z,7Z,10Z,13Z,16Z)/16:0) (PMID 22207575); TG(14:0/22:5(4Z,7Z,10Z,13Z,16Z)/18:0) (PMID 22207575); TG(14:0/22:5(4Z,7Z,10Z,13Z,16Z)/20:0) (PMID 22207575); TG(14:0/22:5(4Z,7Z,10Z,13Z,16Z)/22:0) (PMID 22207575); TG(14:0/22:5(4Z,7Z,10Z,13Z,16Z)/24:0) (PMID 22207575); TG(14:0/22:5(4Z,7Z,10Z,13Z,16Z)/14:1(9Z)) (PMID 22207575); TG(14:0/22:5(4Z,7Z,10Z,13Z,16Z)/16:1(9Z)) (PMID 22207575); TG(14:0/22:5(4Z,7Z,10Z,13Z,16Z)/18:1(11Z)) (PMID 22207575); TG(14:0/22:5(4Z,7Z,10Z,13Z,16Z)/18:1(9Z)) (PMID 22207575); TG(14:0/22:5(4Z,7Z,10Z,13Z,16Z)/20:1(11Z)) (PMID 22207575); TG(14:0/22:5(4Z,7Z,10Z,13Z,16Z)/20:3(5Z,8Z,11Z)) (PMID 22207575); TG(14:0/22:5(4Z,7Z,10Z,13Z,16Z)/22:1(13Z)) (PMID 22207575); TG(14:0/22:5(4Z,7Z,10Z,13Z,16Z)/24:1(15Z)) (PMID 22207575); TG(14:0/22:5(4Z,7Z,10Z,13Z,16Z)/18:2(9Z,12Z)) (PMID 22207575); TG(14:0/22:5(4Z,7Z,10Z,13Z,16Z)/18:3(6Z,9Z,12Z)) (PMID 22207575); TG(14:0/22:5(4Z,7Z,10Z,13Z,16Z)/20:2n6) (PMID 22207575); TG(14:0/22:5(4Z,7Z,10Z,13Z,16Z)/20:3n6) (PMID 22207575); TG(14:0/22:5(4Z,7Z,10Z,13Z,16Z)/20:4(5Z,8Z,11Z,14Z)) (PMID 22207575); TG(14:0/22:5(4Z,7Z,10Z,13Z,16Z)/22:2(13Z,16Z)) (PMID 22207575); TG(14:0/22:5(4Z,7Z,10Z,13Z,16Z)/22:4(7Z,10Z,13Z,16Z)) (PMID 22207575); TG(14:0/22:5(4Z,7Z,10Z,13Z,16Z)/22:5(4Z,7Z,10Z,13Z,16Z)) (PMID 22207575); TG(14:0/22:5(4Z,7Z,10Z,13Z,16Z)/18:3(9Z,12Z,15Z)) (PMID 22207575); TG(14:0/22:5(4Z,7Z,10Z,13Z,16Z)/18:4(6Z,9Z,12Z,15Z)) (PMID 22207575); TG(14:0/22:5(4Z,7Z,10Z,13Z,16Z)/20:4(8Z,11Z,14Z,17Z)) (PMID 22207575); TG(14:0/22:5(4Z,7Z,10Z,13Z,16Z)/20:5(5Z,8Z,11Z,14Z,17Z)) (PMID 22207575); TG(14:0/22:5(4Z,7Z,10Z,13Z,16Z)/22:5(7Z,10Z,13Z,16Z,19Z)) (PMID 22207575); TG(14:0/22:5(4Z,7Z,10Z,13Z,16Z)/22:6(4Z,7Z,10Z,13Z,16Z,19Z)) (PMID 22207575); TG(14:0/22:5(4Z,7Z,10Z,13Z,16Z)/O-18:0) (PMID 22207575); TG(14:0/18:3(9Z,12Z,15Z)/14:0) (PMID 22207575); TG(14:0/18:3(9Z,12Z,15Z)/15:0) (PMID 22207575); TG(14:0/18:3(9Z,12Z,15Z)/16:0) (PMID 22207575); TG(14:0/18:3(9Z,12Z,15Z)/18:0) (PMID 22207575); TG(14:0/18:3(9Z,12Z,15Z)/20:0) (PMID 22207575); TG(14:0/18:3(9Z,12Z,15Z)/22:0) (PMID 22207575); TG(14:0/18:3(9Z,12Z,15Z)/24:0) (PMID 22207575); TG(14:0/18:3(9Z,12Z,15Z)/14:1(9Z)) (PMID 22207575); TG(14:0/18:3(9Z,12Z,15Z)/16:1(9Z)) (PMID 22207575); TG(14:0/18:3(9Z,12Z,15Z)/18:1(11Z)) (PMID 22207575); TG(14:0/18:3(9Z,12Z,15Z)/18:1(9Z)) (PMID 22207575); TG(14:0/18:3(9Z,12Z,15Z)/20:1(11Z)) (PMID 22207575); TG(14:0/18:3(9Z,12Z,15Z)/20:3(5Z,8Z,11Z)) (PMID 22207575); TG(14:0/18:3(9Z,12Z,15Z)/22:1(13Z)) (PMID 22207575); TG(14:0/18:3(9Z,12Z,15Z)/24:1(15Z)) (PMID 22207575); TG(14:0/18:3(9Z,12Z,15Z)/18:2(9Z,12Z)) (PMID 22207575); TG(14:0/18:3(9Z,12Z,15Z)/18:3(6Z,9Z,12Z)) (PMID 22207575); TG(14:0/18:3(9Z,12Z,15Z)/20:2n6) (PMID 22207575); TG(14:0/18:3(9Z,12Z,15Z)/20:3n6) (PMID 22207575); TG(14:0/18:3(9Z,12Z,15Z)/20:4(5Z,8Z,11Z,14Z)) (PMID 22207575); TG(14:0/18:3(9Z,12Z,15Z)/22:2(13Z,16Z)) (PMID 22207575); TG(14:0/18:3(9Z,12Z,15Z)/22:4(7Z,10Z,13Z,16Z)) (PMID 22207575); TG(14:0/18:3(9Z,12Z,15Z)/22:5(4Z,7Z,10Z,13Z,16Z)) (PMID 22207575); TG(14:0/18:3(9Z,12Z,15Z)/18:3(9Z,12Z,15Z)) (PMID 22207575); TG(14:0/18:3(9Z,12Z,15Z)/18:4(6Z,9Z,12Z,15Z)) (PMID 22207575); TG(14:0/18:3(9Z,12Z,15Z)/20:4(8Z,11Z,14Z,17Z)) (PMID 22207575); TG(14:0/18:3(9Z,12Z,15Z)/20:5(5Z,8Z,11Z,14Z,17Z)) (PMID 22207575); TG(14:0/18:3(9Z,12Z,15Z)/22:5(7Z,10Z,13Z,16Z,19Z)) (PMID 22207575); TG(14:0/18:3(9Z,12Z,15Z)/22:6(4Z,7Z,10Z,13Z,16Z,19Z)) (PMID 22207575); TG(14:0/18:3(9Z,12Z,15Z)/O-18:0) (PMID 22207575); TG(14:0/18:4(6Z,9Z,12Z,15Z)/14:0) (PMID 22207575); TG(14:0/18:4(6Z,9Z,12Z,15Z)/15:0) (PMID 22207575); TG(14:0/18:4(6Z,9Z,12Z,15Z)/16:0) (PMID 22207575); TG(14:0/18:4(6Z,9Z,12Z,15Z)/18:0) (PMID 22207575); TG(14:0/18:4(6Z,9Z,12Z,15Z)/20:0) (PMID 22207575); TG(14:0/18:4(6Z,9Z,12Z,15Z)/22:0) (PMID 22207575); TG(14:0/18:4(6Z,9Z,12Z,15Z)/24:0) (PMID 22207575); TG(14:0/18:4(6Z,9Z,12Z,15Z)/14:1(9Z)) (PMID 22207575); TG(14:0/18:4(6Z,9Z,12Z,15Z)/16:1(9Z)) (PMID 22207575); TG(14:0/18:4(6Z,9Z,12Z,15Z)/18:1(11Z)) (PMID 22207575); TG(14:0/18:4(6Z,9Z,12Z,15Z)/18:1(9Z)) (PMID 22207575); TG(14:0/18:4(6Z,9Z,12Z,15Z)/20:1(11Z)) (PMID 22207575); TG(14:0/18:4(6Z,9Z,12Z,15Z)/20:3(5Z,8Z,11Z)) (PMID 22207575); TG(14:0/18:4(6Z,9Z,12Z,15Z)/22:1(13Z)) (PMID 22207575); TG(14:0/18:4(6Z,9Z,12Z,15Z)/24:1(15Z)) (PMID 22207575); TG(14:0/18:4(6Z,9Z,12Z,15Z)/18:2(9Z,12Z)) (PMID 22207575); TG(14:0/18:4(6Z,9Z,12Z,15Z)/18:3(6Z,9Z,12Z)) (PMID 22207575); TG(14:0/18:4(6Z,9Z,12Z,15Z)/20:2n6) (PMID 22207575); TG(14:0/18:4(6Z,9Z,12Z,15Z)/20:3n6) (PMID 22207575); TG(14:0/18:4(6Z,9Z,12Z,15Z)/20:4(5Z,8Z,11Z,14Z)) (PMID 22207575); TG(14:0/18:4(6Z,9Z,12Z,15Z)/22:2(13Z,16Z)) (PMID 22207575); TG(14:0/18:4(6Z,9Z,12Z,15Z)/22:4(7Z,10Z,13Z,16Z)) (PMID 22207575); TG(14:0/18:4(6Z,9Z,12Z,15Z)/22:5(4Z,7Z,10Z,13Z,16Z)) (PMID 22207575); TG(14:0/18:4(6Z,9Z,12Z,15Z)/18:3(9Z,12Z,15Z)) (PMID 22207575); TG(14:0/18:4(6Z,9Z,12Z,15Z)/18:4(6Z,9Z,12Z,15Z)) (PMID 22207575); TG(14:0/18:4(6Z,9Z,12Z,15Z)/20:4(8Z,11Z,14Z,17Z)) (PMID 22207575); TG(14:0/18:4(6Z,9Z,12Z,15Z)/20:5(5Z,8Z,11Z,14Z,17Z)) (PMID 22207575); TG(14:0/18:4(6Z,9Z,12Z,15Z)/22:5(7Z,10Z,13Z,16Z,19Z)) (PMID 22207575); TG(14:0/18:4(6Z,9Z,12Z,15Z)/22:6(4Z,7Z,10Z,13Z,16Z,19Z)) (PMID 22207575); TG(14:0/18:4(6Z,9Z,12Z,15Z)/O-18:0) (PMID 22207575); TG(14:0/20:4(8Z,11Z,14Z,17Z)/14:0) (PMID 22207575); TG(14:0/20:4(8Z,11Z,14Z,17Z)/15:0) (PMID 22207575); TG(14:0/20:4(8Z,11Z,14Z,17Z)/16:0) (PMID 22207575); TG(14:0/20:4(8Z,11Z,14Z,17Z)/18:0) (PMID 22207575); TG(14:0/20:4(8Z,11Z,14Z,17Z)/20:0) (PMID 22207575); TG(14:0/20:4(8Z,11Z,14Z,17Z)/22:0) (PMID 22207575); TG(14:0/20:4(8Z,11Z,14Z,17Z)/24:0) (PMID 22207575); TG(14:0/20:4(8Z,11Z,14Z,17Z)/14:1(9Z)) (PMID 22207575); TG(14:0/20:4(8Z,11Z,14Z,17Z)/16:1(9Z)) (PMID 22207575); TG(14:0/20:4(8Z,11Z,14Z,17Z)/18:1(11Z)) (PMID 22207575); TG(14:0/20:4(8Z,11Z,14Z,17Z)/18:1(9Z)) (PMID 22207575); TG(14:0/20:4(8Z,11Z,14Z,17Z)/20:1(11Z)) (PMID 22207575); TG(14:0/20:4(8Z,11Z,14Z,17Z)/20:3(5Z,8Z,11Z)) (PMID 22207575); TG(14:0/20:4(8Z,11Z,14Z,17Z)/22:1(13Z)) (PMID 22207575); TG(14:0/20:4(8Z,11Z,14Z,17Z)/24:1(15Z)) (PMID 22207575); TG(14:0/20:4(8Z,11Z,14Z,17Z)/18:2(9Z,12Z)) (PMID 22207575); TG(14:0/20:4(8Z,11Z,14Z,17Z)/18:3(6Z,9Z,12Z)) (PMID 22207575); TG(14:0/20:4(8Z,11Z,14Z,17Z)/20:2n6) (PMID 22207575); TG(14:0/20:4(8Z,11Z,14Z,17Z)/20:3n6) (PMID 22207575); TG(14:0/20:4(8Z,11Z,14Z,17Z)/20:4(5Z,8Z,11Z,14Z)) (PMID 22207575); TG(14:0/20:4(8Z,11Z,14Z,17Z)/22:2(13Z,16Z)) (PMID 22207575); TG(14:0/20:4(8Z,11Z,14Z,17Z)/22:4(7Z,10Z,13Z,16Z)) (PMID 22207575); TG(14:0/20:4(8Z,11Z,14Z,17Z)/22:5(4Z,7Z,10Z,13Z,16Z)) (PMID 22207575); TG(14:0/20:4(8Z,11Z,14Z,17Z)/18:3(9Z,12Z,15Z)) (PMID 22207575); TG(14:0/20:4(8Z,11Z,14Z,17Z)/18:4(6Z,9Z,12Z,15Z)) (PMID 22207575); TG(14:0/20:4(8Z,11Z,14Z,17Z)/20:4(8Z,11Z,14Z,17Z)) (PMID 22207575); TG(14:0/20:4(8Z,11Z,14Z,17Z)/20:5(5Z,8Z,11Z,14Z,17Z)) (PMID 22207575); TG(14:0/20:4(8Z,11Z,14Z,17Z)/22:5(7Z,10Z,13Z,16Z,19Z)) (PMID 22207575); TG(14:0/20:4(8Z,11Z,14Z,17Z)/22:6(4Z,7Z,10Z,13Z,16Z,19Z)) (PMID 22207575); TG(14:0/20:4(8Z,11Z,14Z,17Z)/O-18:0) (PMID 22207575); TG(14:0/20:5(5Z,8Z,11Z,14Z,17Z)/14:0) (PMID 22207575); TG(14:0/20:5(5Z,8Z,11Z,14Z,17Z)/15:0) (PMID 22207575); TG(14:0/20:5(5Z,8Z,11Z,14Z,17Z)/16:0) (PMID 22207575); TG(14:0/20:5(5Z,8Z,11Z,14Z,17Z)/18:0) (PMID 22207575); TG(14:0/20:5(5Z,8Z,11Z,14Z,17Z)/20:0) (PMID 22207575); TG(14:0/20:5(5Z,8Z,11Z,14Z,17Z)/22:0) (PMID 22207575); TG(14:0/20:5(5Z,8Z,11Z,14Z,17Z)/24:0) (PMID 22207575); TG(14:0/20:5(5Z,8Z,11Z,14Z,17Z)/14:1(9Z)) (PMID 22207575); TG(14:0/20:5(5Z,8Z,11Z,14Z,17Z)/16:1(9Z)) (PMID 22207575); TG(14:0/20:5(5Z,8Z,11Z,14Z,17Z)/18:1(11Z)) (PMID 22207575); TG(14:0/20:5(5Z,8Z,11Z,14Z,17Z)/18:1(9Z)) (PMID 22207575); TG(14:0/20:5(5Z,8Z,11Z,14Z,17Z)/20:1(11Z)) (PMID 22207575); TG(14:0/20:5(5Z,8Z,11Z,14Z,17Z)/20:3(5Z,8Z,11Z)) (PMID 22207575); TG(14:0/20:5(5Z,8Z,11Z,14Z,17Z)/22:1(13Z)) (PMID 22207575); TG(14:0/20:5(5Z,8Z,11Z,14Z,17Z)/24:1(15Z)) (PMID 22207575); TG(14:0/20:5(5Z,8Z,11Z,14Z,17Z)/18:2(9Z,12Z)) (PMID 22207575); TG(14:0/20:5(5Z,8Z,11Z,14Z,17Z)/18:3(6Z,9Z,12Z)) (PMID 22207575); TG(14:0/20:5(5Z,8Z,11Z,14Z,17Z)/20:2n6) (PMID 22207575); TG(14:0/20:5(5Z,8Z,11Z,14Z,17Z)/20:3n6) (PMID 22207575); TG(14:0/20:5(5Z,8Z,11Z,14Z,17Z)/20:4(5Z,8Z,11Z,14Z)) (PMID 22207575); TG(14:0/20:5(5Z,8Z,11Z,14Z,17Z)/22:2(13Z,16Z)) (PMID 22207575); TG(14:0/20:5(5Z,8Z,11Z,14Z,17Z)/22:4(7Z,10Z,13Z,16Z)) (PMID 22207575); TG(14:0/20:5(5Z,8Z,11Z,14Z,17Z)/22:5(4Z,7Z,10Z,13Z,16Z)) (PMID 22207575); TG(14:0/20:5(5Z,8Z,11Z,14Z,17Z)/18:3(9Z,12Z,15Z)) (PMID 22207575); TG(14:0/20:5(5Z,8Z,11Z,14Z,17Z)/18:4(6Z,9Z,12Z,15Z)) (PMID 22207575); TG(14:0/20:5(5Z,8Z,11Z,14Z,17Z)/20:4(8Z,11Z,14Z,17Z)) (PMID 22207575); TG(14:0/20:5(5Z,8Z,11Z,14Z,17Z)/20:5(5Z,8Z,11Z,14Z,17Z)) (PMID 22207575); TG(14:0/20:5(5Z,8Z,11Z,14Z,17Z)/22:5(7Z,10Z,13Z,16Z,19Z)) (PMID 22207575); TG(14:0/20:5(5Z,8Z,11Z,14Z,17Z)/22:6(4Z,7Z,10Z,13Z,16Z,19Z)) (PMID 22207575); TG(14:0/20:5(5Z,8Z,11Z,14Z,17Z)/O-18:0) (PMID 22207575); TG(14:0/22:5(7Z,10Z,13Z,16Z,19Z)/14:0) (PMID 22207575); TG(14:0/22:5(7Z,10Z,13Z,16Z,19Z)/15:0) (PMID 22207575); TG(14:0/22:5(7Z,10Z,13Z,16Z,19Z)/16:0) (PMID 22207575); TG(14:0/22:5(7Z,10Z,13Z,16Z,19Z)/18:0) (PMID 22207575); TG(14:0/22:5(7Z,10Z,13Z,16Z,19Z)/20:0) (PMID 22207575); TG(14:0/22:5(7Z,10Z,13Z,16Z,19Z)/22:0) (PMID 22207575); TG(14:0/22:5(7Z,10Z,13Z,16Z,19Z)/24:0) (PMID 22207575); TG(14:0/22:5(7Z,10Z,13Z,16Z,19Z)/14:1(9Z)) (PMID 22207575); TG(14:0/22:5(7Z,10Z,13Z,16Z,19Z)/16:1(9Z)) (PMID 22207575); TG(14:0/22:5(7Z,10Z,13Z,16Z,19Z)/18:1(11Z)) (PMID 22207575); TG(14:0/22:5(7Z,10Z,13Z,16Z,19Z)/18:1(9Z)) (PMID 22207575); TG(14:0/22:5(7Z,10Z,13Z,16Z,19Z)/20:1(11Z)) (PMID 22207575); TG(14:0/22:5(7Z,10Z,13Z,16Z,19Z)/20:3(5Z,8Z,11Z)) (PMID 22207575); TG(14:0/22:5(7Z,10Z,13Z,16Z,19Z)/22:1(13Z)) (PMID 22207575); TG(14:0/22:5(7Z,10Z,13Z,16Z,19Z)/24:1(15Z)) (PMID 22207575); TG(14:0/22:5(7Z,10Z,13Z,16Z,19Z)/18:2(9Z,12Z)) (PMID 22207575); TG(14:0/22:5(7Z,10Z,13Z,16Z,19Z)/18:3(6Z,9Z,12Z)) (PMID 22207575); TG(14:0/22:5(7Z,10Z,13Z,16Z,19Z)/20:2n6) (PMID 22207575); TG(14:0/22:5(7Z,10Z,13Z,16Z,19Z)/20:3n6) (PMID 22207575); TG(14:0/22:5(7Z,10Z,13Z,16Z,19Z)/20:4(5Z,8Z,11Z,14Z)) (PMID 22207575); TG(14:0/22:5(7Z,10Z,13Z,16Z,19Z)/22:2(13Z,16Z)) (PMID 22207575); TG(14:0/22:5(7Z,10Z,13Z,16Z,19Z)/22:4(7Z,10Z,13Z,16Z)) (PMID 22207575); TG(14:0/22:5(7Z,10Z,13Z,16Z,19Z)/22:5(4Z,7Z,10Z,13Z,16Z)) (PMID 22207575); TG(14:0/22:5(7Z,10Z,13Z,16Z,19Z)/18:3(9Z,12Z,15Z)) (PMID 22207575); TG(14:0/22:5(7Z,10Z,13Z,16Z,19Z)/18:4(6Z,9Z,12Z,15Z)) (PMID 22207575); TG(14:0/22:5(7Z,10Z,13Z,16Z,19Z)/20:4(8Z,11Z,14Z,17Z)) (PMID 22207575); TG(14:0/22:5(7Z,10Z,13Z,16Z,19Z)/20:5(5Z,8Z,11Z,14Z,17Z)) (PMID 22207575); TG(14:0/22:5(7Z,10Z,13Z,16Z,19Z)/22:5(7Z,10Z,13Z,16Z,19Z)) (PMID 22207575); TG(14:0/22:5(7Z,10Z,13Z,16Z,19Z)/22:6(4Z,7Z,10Z,13Z,16Z,19Z)) (PMID 22207575); TG(14:0/22:5(7Z,10Z,13Z,16Z,19Z)/O-18:0) (PMID 22207575); TG(14:0/22:6(4Z,7Z,10Z,13Z,16Z,19Z)/14:0) (PMID 22207575); TG(14:0/22:6(4Z,7Z,10Z,13Z,16Z,19Z)/15:0) (PMID 22207575); TG(14:0/22:6(4Z,7Z,10Z,13Z,16Z,19Z)/16:0) (PMID 22207575); TG(14:0/22:6(4Z,7Z,10Z,13Z,16Z,19Z)/18:0) (PMID 22207575); TG(14:0/22:6(4Z,7Z,10Z,13Z,16Z,19Z)/20:0) (PMID 22207575); TG(14:0/22:6(4Z,7Z,10Z,13Z,16Z,19Z)/22:0) (PMID 22207575); TG(14:0/22:6(4Z,7Z,10Z,13Z,16Z,19Z)/24:0) (PMID 22207575); TG(14:0/22:6(4Z,7Z,10Z,13Z,16Z,19Z)/14:1(9Z)) (PMID 22207575); TG(14:0/22:6(4Z,7Z,10Z,13Z,16Z,19Z)/16:1(9Z)) (PMID 22207575); TG(14:0/22:6(4Z,7Z,10Z,13Z,16Z,19Z)/18:1(11Z)) (PMID 22207575); TG(14:0/22:6(4Z,7Z,10Z,13Z,16Z,19Z)/18:1(9Z)) (PMID 22207575); TG(14:0/22:6(4Z,7Z,10Z,13Z,16Z,19Z)/20:1(11Z)) (PMID 22207575); TG(14:0/22:6(4Z,7Z,10Z,13Z,16Z,19Z)/20:3(5Z,8Z,11Z)) (PMID 22207575); TG(14:0/22:6(4Z,7Z,10Z,13Z,16Z,19Z)/22:1(13Z)) (PMID 22207575); TG(14:0/22:6(4Z,7Z,10Z,13Z,16Z,19Z)/24:1(15Z)) (PMID 22207575); TG(14:0/22:6(4Z,7Z,10Z,13Z,16Z,19Z)/18:2(9Z,12Z)) (PMID 22207575); TG(14:0/22:6(4Z,7Z,10Z,13Z,16Z,19Z)/18:3(6Z,9Z,12Z)) (PMID 22207575); TG(14:0/22:6(4Z,7Z,10Z,13Z,16Z,19Z)/20:2n6) (PMID 22207575); TG(14:0/22:6(4Z,7Z,10Z,13Z,16Z,19Z)/20:3n6) (PMID 22207575); TG(14:0/22:6(4Z,7Z,10Z,13Z,16Z,19Z)/20:4(5Z,8Z,11Z,14Z)) (PMID 22207575); TG(14:0/22:6(4Z,7Z,10Z,13Z,16Z,19Z)/22:2(13Z,16Z)) (PMID 22207575); TG(14:0/22:6(4Z,7Z,10Z,13Z,16Z,19Z)/22:4(7Z,10Z,13Z,16Z)) (PMID 22207575); TG(14:0/22:6(4Z,7Z,10Z,13Z,16Z,19Z)/22:5(4Z,7Z,10Z,13Z,16Z)) (PMID 22207575); TG(14:0/22:6(4Z,7Z,10Z,13Z,16Z,19Z)/18:3(9Z,12Z,15Z)) (PMID 22207575); TG(14:0/22:6(4Z,7Z,10Z,13Z,16Z,19Z)/18:4(6Z,9Z,12Z,15Z)) (PMID 22207575); TG(14:0/22:6(4Z,7Z,10Z,13Z,16Z,19Z)/20:4(8Z,11Z,14Z,17Z)) (PMID 22207575); TG(14:0/22:6(4Z,7Z,10Z,13Z,16Z,19Z)/20:5(5Z,8Z,11Z,14Z,17Z)) (PMID 22207575); TG(14:0/22:6(4Z,7Z,10Z,13Z,16Z,19Z)/22:5(7Z,10Z,13Z,16Z,19Z)) (PMID 22207575); TG(14:0/22:6(4Z,7Z,10Z,13Z,16Z,19Z)/22:6(4Z,7Z,10Z,13Z,16Z,19Z)) (PMID 22207575); TG(14:0/22:6(4Z,7Z,10Z,13Z,16Z,19Z)/O-18:0) (PMID 22207575); TG(14:0/O-18:0/14:0) (PMID 22207575); TG(14:0/O-18:0/15:0) (PMID 22207575); TG(14:0/O-18:0/16:0) (PMID 22207575); TG(14:0/O-18:0/18:0) (PMID 22207575); TG(14:0/O-18:0/20:0) (PMID 22207575); TG(14:0/O-18:0/22:0) (PMID 22207575); TG(14:0/O-18:0/24:0) (PMID 22207575); TG(14:0/O-18:0/14:1(9Z)) (PMID 22207575); TG(14:0/O-18:0/16:1(9Z)) (PMID 22207575)